Vitamin B6 metabolism in Acinetobacter baumannii (strain AB307-0294)
Subsystem of Path2Models BMID000000140684, a genome-scale metabolic model of Acinetobacter baumannii (strain AB307-0294). It holds 8 reactions and 9 genes.
The model assigns no subsystems; reactions are grouped by the KEGG pathway of their KEGG reaction, so a group may be only a fragment of its pathway. Arrows are two-way because the pipeline did not curate directions.

reaction | equation | compartment | EC | gene rule | PMID
pyridoxine 5'-phosphate synthase | H(+) + 2 H2O + pyridoxine 5'-phosphate(2-) + phosphate <-> 3-ammonio-2-oxopropyl phosphate(1-) + 1-deoxy-D-xylulose 5-phosphate(2-) | intracellular | 2.6.99.2 | ABBFA_000930 or MetaCyc_GKC3_936_MONOMER | -
R07406 | 2 H(+) + (2S)-2-amino-3-oxo-4-(phosphonatooxy)butanoate <-> 3-ammonio-2-oxopropyl phosphate(1-) + CO(2) | intracellular | 1.1.1.262 | - | -
Pyridoxine 5-phosphate:oxygen oxidoreductase | dioxygen + pyridoxine 5'-phosphate(2-) <-> pyridoxal 5'-phosphate + hydrogen peroxide | intracellular | 1.4.3.5 | - | -
O-Phospho-4-hydroxy-L-threonine phospho-lyase (adding water) | H2O + 4-(phosphonooxy)-L-threonine <-> 4-hydroxy-L-threonine + phosphate | intracellular | 4.2.3.1 | ABBFA_003294 | -
NAD-dependent threonine 4-phosphate dehydrogenase | 2 H(+) + NADH(2-) + (2S)-2-amino-3-oxo-4-(phosphonatooxy)butanoate <-> 4-(phosphonooxy)-L-threonine + NAD(+) | intracellular | 1.1.1.262 | ABBFA_000517 or MetaCyc_GKC3_521_MONOMER | -
4-phospho-D-erythronate:NAD+ 2-oxidoreductase | H(+) + NADH(2-) + (R)-3-hydroxy-2-oxo-4-(phosphonatoooxy)butanoate <-> 4-O-phosphonato-D-erythronate(3-) + NAD(+) | intracellular | 1.1.1.290 | ABBFA_000839 or MetaCyc_GKC3_845_MONOMER | -
D-erythrose 4-phosphate:NAD+ oxidoreductase | H2O + D-erythrose 4-phosphate(2-) + NAD(+) <-> 2 H(+) + NADH(2-) + 4-O-phosphonato-D-erythronate(3-) | intracellular | 1.2.1.72 | - | -
O-Phospho-4-hydroxy-L-threonine:2-oxoglutarate aminotransferase | 2-oxoglutarate + 4-(phosphonooxy)-L-threonine <-> (R)-3-hydroxy-2-oxo-4-(phosphonatoooxy)butanoate + L-glutamate | intracellular | 2.6.1.52 | ABBFA_000864 or MetaCyc_GKC3_870_MONOMER | -

Genes: ABBFA_003294, ABBFA_000517, MetaCyc_GKC3_521_MONOMER, ABBFA_000864, MetaCyc_GKC3_870_MONOMER, ABBFA_000839, MetaCyc_GKC3_845_MONOMER, ABBFA_000930, MetaCyc_GKC3_936_MONOMER